One subsystem of Lactobacillus helveticus strain M92 (Tjmoutinho/Lactobacillus), a genome-scale metabolic model of Lactobacillus helveticus: 4 reactions and 5 genes.
The model file names no subsystems; reactions are grouped by the subsystem or pathway that their identifiers have in BiGG, VMH, KEGG or MetaCyc, so a group may be only a fragment of its pathway.

1. Glycolate:NADP+ oxidoreductase, EC 1.1.1.26, 1.1.1.79
   NADP + Glycolate <-> NADPH + Glyoxalate + H+  (cytosol)
   Genes: (1587_._159_._peg_._908 or 1587_._159_._peg_._909) and (1587_._159_._peg_._908 or 1587_._159_._peg_._909)

2. Glycolate:NAD+ oxidoreductase, EC 1.1.1.26, 1.1.1.29, 1.1.99.14
   NAD + Glycolate <-> NADH + Glyoxalate + H+  (cytosol)
   Genes: ((1587_._159_._peg_._908 or 1587_._159_._peg_._909) and (1587_._159_._peg_._908 or 1587_._159_._peg_._909)) or (1587_._159_._peg_._908 or 1587_._159_._peg_._909)

3. glycine synthase, EC 1.4.4.2, 1.8.1.4, 2.1.2.10
   NAD + Glycine + Tetrahydrofolate <-> NADH + CO2 + NH3 + 5-10-Methylenetetrahydrofolate  (cytosol)
   Genes: 1587_._159_._peg_._2262

4. hydroxypyruvate carboxy-lyase (glycolaldehyde-forming), EC 4.1.1.40
   H+ + Hydroxypyruvate <-> CO2 + Glycolaldehyde  (cytosol)
   Genes: 1587_._159_._peg_._1025 or 1587_._159_._peg_._1402

Genes: 1587_._159_._peg_._908, 1587_._159_._peg_._909, 1587_._159_._peg_._2262, 1587_._159_._peg_._1025, 1587_._159_._peg_._1402

Subsystem: Glyoxylate and dicarboxylate metabolism